I49 (AGStecher/OMM12-Resource): S-methyl-5-thio-alpha-D-ribose 1-phosphate degradation III
Organism: Limosilactobacillus reuteri
3 reactions and 3 genes.

reaction | equation | compartment | EC | gene rule | PMID
O-acetyl-L-homoserine:methanethiol 3-amino-3-carboxypropyltransferase | MTTL + O-Acetyl-L-homoserine → H+ + L-Methionine + Acetate | cytosol | 2.5.1.49 | QQR15313_1 | -
O-acetyl-L-homoserine:hydrogen sulfide S-(3-amino-3-carboxypropyl)transferase | O-Acetyl-L-homoserine + H2S → Acetate + Homocysteine | cytosol | 2.5.1.49 | QQR15313_1 | -
O3-acetyl-L-serine:thiosulfate 2-amino-2-carboxyethyltransferase (reducing, L-cysteine-forming) | O-Acetyl-L-serine + H2S2O3 + trdrd → H+ + Acetate + L-Cysteine + Sulfite + trdox | cytosol | 2.5.1.47 | QQR13983_1 or QQR14185_1 or QQR15313_1 | -

Genes: QQR15313_1, QQR13983_1, QQR14185_1